One subsystem of P3_B1 (Mvgnu/glyclact), a genome-scale metabolic model of an organism or community that the file does not name: 20 reactions and 21 genes.
The model file names no subsystems; reactions are grouped by the subsystem or pathway that their identifiers have in BiGG, VMH, KEGG or MetaCyc, so a group may be only a fragment of its pathway.

reaction | equation | compartment | EC | gene rule | PMID
3-deoxy-D-arabino-heptulosonate 7-phosphate synthetase | D-Erythrose 4-phosphate + H2O + Phosphoenolpyruvate -> 2-Dehydro-3-deoxy-D-arabino-heptonate 7-phosphate + Phosphate | cytosol | 2.5.1.54 | HABNMBOG_00452 or HABNMBOG_01247 | -
3-dehydroquinate synthase | 2-Dehydro-3-deoxy-D-arabino-heptonate 7-phosphate -> 3-Dehydroquinate + Phosphate | cytosol | 4.2.3.4 | HABNMBOG_00800 | -
3-dehydroquinate dehydratase, irreversible | 3-Dehydroquinate -> 3-Dehydroshikimate + H2O | cytosol | 4.2.1.10 | HABNMBOG_00919 or HABNMBOG_01794 | -
Shikimate dehydrogenase | 3-Dehydroshikimate + H+ + NADPH <-> NADP+ + Shikimate | cytosol | 1.1.1.25, 1.1.1.282 | HABNMBOG_00799 | -
Shikimate kinase | ATP + Shikimate -> ADP + H+ + Shikimate 5-phosphate | cytosol | 2.7.1.71 | HABNMBOG_00815 | -
3-phosphoshikimate 1-carboxyvinyltransferase | Phosphoenolpyruvate + Shikimate 5-phosphate <-> 5-O-(1-Carboxyvinyl)-3-phosphoshikimate + Phosphate | cytosol | 2.5.1.19 | HABNMBOG_00814 | -
Chorismate synthase | 5-O-(1-Carboxyvinyl)-3-phosphoshikimate -> Chorismate + Phosphate | cytosol | 4.2.3.5 | HABNMBOG_00805 | -
Anthranilate synthase | Chorismate + L-Glutamine -> Anthranilate + L-Glutamate + H+ + Pyruvate | cytosol | 4.1.3.27 | HABNMBOG_01738 and HABNMBOG_01739 | -
Anthranilate phosphoribosyltransferase | Anthranilate + 5-Phospho-alpha-D-ribose 1-diphosphate -> Diphosphate + N-(5-Phospho-D-ribosyl)anthranilate | cytosol | 2.4.2.18 | HABNMBOG_01737 | -
Phosphoribosylanthranilate isomerase (irreversible) | N-(5-Phospho-D-ribosyl)anthranilate -> 1-(2-Carboxyphenylamino)-1-deoxy-D-ribulose 5-phosphate | cytosol | 5.3.1.24 | HABNMBOG_01735 | -
Indole-3-glycerol-phosphate synthase | 1-(2-Carboxyphenylamino)-1-deoxy-D-ribulose 5-phosphate + H+ -> C'-(3-Indolyl)-glycerol 3-phosphate + CO2 + H2O | cytosol | 4.1.1.48 | HABNMBOG_01736 | -
Tryptophan synthase (indoleglycerol phosphate) | C'-(3-Indolyl)-glycerol 3-phosphate + L-Serine -> Glyceraldehyde 3-phosphate + H2O + L-Tryptophan | cytosol | 4.2.1.20 | HABNMBOG_01732 and HABNMBOG_01733 | -
Tryptophanase (L-tryptophan) | H2O + L-Tryptophan <-> Indole + Ammonium + Pyruvate | cytosol | 4.1.99.1 | - | -
Tryptophan synthase (indole) | Indole + L-Serine -> H2O + L-Tryptophan | cytosol | 4.2.1.122, 4.2.1.20 | HABNMBOG_01732 and HABNMBOG_01733 | -
Phenylalanine transaminase | 2-Oxoglutarate + L-Phenylalanine <-> L-Glutamate + Phenylpyruvate | cytosol | 2.6.1.1, 2.6.1.5, 2.6.1.57, 2.6.1.9 | HABNMBOG_01083 | -
Tyrosine transaminase | 2-Oxoglutarate + L-Tyrosine <-> 3-(4-Hydroxyphenyl)pyruvate + L-Glutamate | cytosol | 2.6.1.1, 2.6.1.5, 2.6.1.57, 2.6.1.9 | HABNMBOG_01083 | -
Chorismate mutase | Chorismate -> Prephenate | cytosol | 5.4.99.5 | HABNMBOG_01992 | -
Prephenate dehydrogenase | NAD+ + Prephenate -> 3-(4-Hydroxyphenyl)pyruvate + CO2 + NADH | cytosol | 1.3.1.12 | HABNMBOG_00813 | -
Prephenate dehydratase | H+ + Prephenate -> CO2 + H2O + Phenylpyruvate | cytosol | 4.2.1.51, 4.2.1.91 | HABNMBOG_00816 | -
Indole 3 pyruvate decarboxylase | H+ + Indolepyruvate <-> CO2 + Indole 3 acetaldehyde | cytosol | 4.1.1.43, 4.1.1.74 | HABNMBOG_01309 | -

Subsystem: Tyrosine, Tryptophan, and Phenylalanine Metabolism